Lactobacillus sp. HMSC073B09 (Tjmoutinho/Lactobacillus): Fructose and mannose metabolism
Organism: Lactobacillus sp. HMSC073B09
9 reactions and 16 genes.
The model file names no subsystems; reactions are grouped by the subsystem or pathway that their identifiers have in BiGG, VMH, KEGG or MetaCyc, so a group may be only a fragment of its pathway.

- ATP + L-Rhamnulose <-> ADP + H+ + L-Rhamnulose 1-phosphate in the cytosol. ATP:L-rhamnulose 1-phosphotransferase (EC 2.7.1.5), encoded by 1739438_._3_._peg_._917.
- L-Rhamnulose 1-phosphate <-> Glycerone-phosphate + L-Lactaldehyde in the cytosol. L-Rhamnulose-1-phosphate lactaldehyde-lyase (EC 4.1.2.19), encoded by 1739438_._3_._peg_._1079 or 1739438_._3_._peg_._679.
- D-fructose-1-phosphate <-> Glycerone-phosphate + D-Glyceraldehyde in the cytosol. D-Fructose 1-phosphate D-glyceraldehyde-3-phosphate-lyase (EC 4.1.2.13), encoded by 1739438_._3_._peg_._101 or 1739438_._3_._peg_._1485 or 1739438_._3_._peg_._1516 or 1739438_._3_._peg_._672.
- NADPH + H+ + L-Sorbose 1P <-> NADP + Sorbitol 6-phosphate in the cytosol. rxn02313 (EC 1.1.1.-), encoded by 1739438_._3_._peg_._1523.
- NAD + Sorbitol 6-phosphate <-> NADH + H+ + D-fructose-6-phosphate in the cytosol. D-sorbitol-6-phosphate:NAD 2-oxidoreductase (EC 1.1.1.140), encoded by 1739438_._3_._peg_._981 or 1739438_._3_._peg_._981.
- ATP + L-Fucose <-> ADP + H+ + L-Fucose 1-phosphate in the cytosol. ATP:6-deoxy-L-galactose 1-phosphotransferase (EC 2.7.1.52), encoded by 1739438_._3_._peg_._272.
- ATP + D-Fructose <-> ADP + H+ + D-fructose-1-phosphate in the cytosol. ATP:D-fructose 1-phosphotransferase (EC 2.7.1.3), encoded by 1739438_._3_._peg_._1063.
- ATP + D-fructose-1-phosphate <-> ADP + H+ + D-fructose-1,6-bisphosphate in the cytosol. ATP:D-fructose-1-phosphate 6-phosphotransferase (EC 2.7.1.56), encoded by ((1739438_._3_._peg_._1596 or 1739438_._3_._peg_._867 or 1739438_._3_._peg_._982) and 1739438_._3_._peg_._272) or 1739438_._3_._peg_._1581.
- D-mannose-6-phosphate <-> D-Mannose1-phosphate in the cytosol. D-Mannose 6-phosphate 1,6-phosphomutase (EC 5.4.2.8), encoded by 1739438_._3_._peg_._2020.